blankName (saracardoso/Metabolic_Models): Propanoate metabolism
Organism: Homo sapiens
21 reactions and 45 genes.

1. MAR00153, EC 6.2.1.17, 6.2.1.1, 3.1.2.2
   ATP + CoA + propanoate => AMP + PPi + propanoyl-CoA  (cytosol)
   Genes: ACSS3 or ACSS2 or ACSS1
   Evidence: PMID 11013297, 11013297, 10843999, 11150295, 1924964, 2009071, 7341659
   Rhea 20374, 20373; KEGG R00925; MetaNetX MNXR106753, MNXR95222 Closed in the default model.

2. MAR04331, EC 6.2.1.17, 6.2.1.1
   AMP + H+ + propanoyl-CoA => CoA + propinol adenylate  (cytosol)
   Genes: ACSS3 or ACSS2 or ACSS1
   Evidence: PMID 10843999, 1924964, 2009071, 2884217, 7341659
   KEGG R00926; MetaNetX MNXR105315, MNXR106754 Closed in the default model.

3. MAR08078
   H2O + OAA + propanoyl-CoA => 2-methylcitrate + CoA + H+  (cytosol)
   Rhea 57493, 57492; KEGG R00931; MetaNetX MNXR101417

4. MAR03800, EC 1.2.7.2
   2-oxobutyrate + CoA + NAD+ => CO2 + NADH + propanoyl-CoA  (mitochondria)
   Genes: BCKDHB and DLD and DBT and BCKDHA
   Evidence: PMID 2649080, 283398, 3718468, 9381974
   MetaNetX MNXR102133

5. MAR03212, EC 1.3.99.3
   FAD + propanoyl-CoA => acrylyl-CoA + FADH2  (mitochondria)
   Genes: ACAD10 or ACADM or ACADS or ACAD8 or ACAD9 or ACADSB or ACAD11
   KEGG R00924; MetaNetX MNXR103101 Closed in the default model.

6. MAR03797, EC 6.2.1.17
   AMP + PPi + propanoyl-CoA => ATP + CoA + propanoate  (mitochondria)
   Genes: ACSS3 or ACSS2 or ACSS1
   Evidence: PMID 10843999, 11150295, 1924964, 2009071, 7341659
   Rhea 20376, 20373; KEGG R00925; MetaNetX MNXR106753, MNXR95222 Closed in the default model.

7. MAR04460, EC 6.2.1.1, 6.2.1.17
   ATP + H+ + propanoate => PPi + propinol adenylate  (mitochondria)
   Genes: ACSS3 or ACSS2 or ACSS1
   Evidence: PMID 10843999, 1924964, 2009071, 2884217, 7341659
   KEGG R01354; MetaNetX MNXR105322, MNXR106947 Closed in the default model.

8. Formation of 2-Methyl-3-Oxo-Valeryl Coa (MAR11486), EC 2.3.1.9
   2 propanoyl-CoA => CoA + 2-Methyl-3-Oxo-Valeryl Coenzyme A  (mitochondria)
   Genes: ACAT1 Closed in the default model.

9. Formation of 2-Methyl-3-Oxo-Valerate (MAR11487)
   H2O + 2-Methyl-3-Oxo-Valeryl Coenzyme A => CoA + H+ + 2-Methyl-3-Oxo-Valerate  (mitochondria) Closed in the default model.

10. MAR04105, EC 4.1.1.9
   H+ + malonyl-CoA => acetyl-CoA + CO2  (cytosol)
   Genes: MLYCD
   Evidence: PMID 101148, 10455107, 15003260, 4180063, 4731972, 5578610, 9869665
   Rhea 18782, 18781; KEGG R00233; MetaNetX MNXR101412

11. MAR04106, EC 4.1.1.9
   H+ + malonyl-CoA => acetyl-CoA + CO2  (mitochondria)
   Genes: MLYCD
   Evidence: PMID 101148, 10455107, 15003260, 4180063, 4731972, 5578610, 9869665
   Rhea 18782, 18781; KEGG R00233; MetaNetX MNXR101412

12. MAR04107, EC 4.1.1.9
   H+ + malonyl-CoA => acetyl-CoA + CO2  (peroxisome)
   Genes: MLYCD
   Evidence: PMID 101148, 10455107, 15003260, 4180063, 4731972, 5578610, 9869665
   Rhea 18782, 18781; KEGG R00233; MetaNetX MNXR101412

13. MAR04459, EC 6.2.1.1, 6.2.1.17
   ATP + H+ + propanoate => PPi + propinol adenylate  (cytosol)
   Genes: ACSS3 or ACSS2 or ACSS1
   Evidence: PMID 10843999, 1924964, 2009071, 2884217, 7341659
   KEGG R01354; MetaNetX MNXR105322, MNXR106947 Closed in the default model.

14. MAR04464, EC 4.1.1.4
   acetoacetate + H+ => acetone + CO2  (mitochondria)
   Evidence: PMID 4076528, 4624981, 963888
   Rhea 19730, 19729; KEGG R01366; MetaNetX MNXR95442

15. MAR04741, EC 3.1.2.4
   3-hydroxypropionyl-CoA + H2O => CoA + H+ + hydracrylate  (mitochondria)
   Genes: HIBCH
   Evidence: PMID 10989434, 8188708, 8824301
   KEGG R03158; MetaNetX MNXR94900

16. MAR04497, EC 1.1.1.59
   hydracrylate + NAD+ => 3-oxopropanoate + H+ + NADH  (mitochondria)
   Genes: DHCR24
   Evidence: PMID 13672942
   KEGG R01608; MetaNetX MNXR94902

17. MAR04282, EC 1.2.1.18, 1.2.1.27
   3-oxopropanoate + CoA + NAD+ => acetyl-CoA + CO2 + NADH  (mitochondria)
   Genes: ALDH6A1
   Evidence: PMID 10989432, 1527093, 2768248, 4285894
   Rhea 22993, 22992; KEGG R00705; MetaNetX MNXR101665 Closed in the default model.

18. MAR09803
   2 H+ + malonyl-CoA + NADPH => H2O + NADP+ + 3-oxopropionyl-CoA  (mitochondria)
   KEGG R00744; MetaNetX MNXR102146 Closed in the default model.

19. MAR09804, EC 1.1.1.-
   3-hydroxypropionyl-CoA + NADP+ => H+ + NADPH + 3-oxopropionyl-CoA  (mitochondria)
   Genes: HSD17B14 or HSD3B7 or DHRS2 or HTATIP2 or RDH10 or MDH1B or RDH12 or CBR4 or CTBP1 or RDH13 or BDH2 or HSD11B1L or SDR9C7 or SDR16C5 or HSD11B2 or SDR42E2 or SDR42E1 or WWOX or AKR1C1 or ADH5 or AKR1B10 or HSD17B11 or AKR1C4 or HSD17B8 or AKR1B15 or RDH14
   KEGG R04919; MetaNetX MNXR100685 Closed in the default model.

20. Acetate Coenzyme A Ligase (ADP-Forming) (MAR11394), EC 6.2.1.13
   ATP + CoA + propanoate => ADP + Pi + propanoyl-CoA  (cytosol)
   Genes: ACSS2
   Evidence: PMID 10843999
   Rhea 29844, 29843; MetaNetX MNXR95221

21. Formation of 2-Methyl-3-Hydroxy-Valerate (MAR11489)
   H+ + NADH + 2-Methyl-3-Oxo-Valerate => NAD+ + 2-Methyl-3-Hydroxy-Valerate  (cytosol) Closed in the default model.